Fructose and mannose metabolism - Brucella ceti TE10759-12
KEGG pathway bcet00051
Organism: Brucella ceti TE10759-12 (Prokaryotes > Bacteria > Alphaproteobacteria > Brucella)
Derived from the reference map by orthology, which does not show that the pathway is active here.
Only part of this genome's gene assignments is listed here.
Class: Metabolism > Carbohydrate metabolism

[GDP-Man biosynthesis, Fru-6P => GDP-Man (module M01000, complete in this genome)]
1. D-Fructose 6-phosphate <=> D-Mannose 6-phosphate. D-Mannose 6-phosphate <=> D-Fructose 6-phosphate (R00772, EC 5.3.1.8). Catalysed by mannose-1-phosphate guanylyltransferase / mannose-6-phosphate isomerase: V910_200874; mannose-6-phosphate isomerase: V910_101424.
2. D-Mannose 6-phosphate <=> D-Mannose 1-phosphate (R01818, EC 5.4.2.8). Catalysed by phosphomannomutase: V910_101426, V910_200873.
3. D-Mannose 1-phosphate => GDP-mannose. GTP + D-Mannose 1-phosphate <=> Diphosphate + GDP-mannose (R00885, EC 2.7.7.13). Catalysed by mannose-1-phosphate guanylyltransferase: V910_101425; mannose-1-phosphate guanylyltransferase / mannose-6-phosphate isomerase: V910_200874.

[GDP-L-Fuc biosynthesis, GDP-Man => GDP-L-Fuc (module M01016, complete in this genome)]
1. GDP-mannose => GDP-4-dehydro-6-deoxy-D-mannose. GDP-mannose <=> GDP-4-dehydro-6-deoxy-D-mannose + H2O (R00888, EC 4.2.1.47). Catalysed by GDPmannose 4,6-dehydratase: V910_101438, gmd (V910_200819).
2. GDP-4-dehydro-6-deoxy-D-mannose => GDP-L-fucose. GDP-L-fucose + NADP+ <=> GDP-4-dehydro-6-deoxy-D-mannose + NADPH + H+ (R05692, EC 1.1.1.271). Catalysed by GDP-L-fucose synthase: V910_200820.

[Further reactions]
- D-Fructose => D-Fructose 6-phosphate. ATP + D-Fructose <=> ADP + D-Fructose 6-phosphate (R00760, EC 2.7.1.4). Catalysed by fructokinase: V910_101856.
- D-Fructose 1,6-bisphosphate => D-Fructose 6-phosphate. D-Fructose 1,6-bisphosphate + H2O <=> D-Fructose 6-phosphate + Orthophosphate (R00762, EC 3.1.3.11). Catalysed by fructose-1,6-bisphosphatase I: V910_200420; fructose-1,6-bisphosphatase II / sedoheptulose-1,7-bisphosphatase: glpX (V910_100722).
- D-Fructose 1,6-bisphosphate <=> D-Glyceraldehyde 3-phosphate. D-Fructose 1,6-bisphosphate <=> Glycerone phosphate + D-Glyceraldehyde 3-phosphate (R01068, EC 4.1.2.13). Catalysed by fructose-bisphosphate aldolase, class II: V910_200421.
- D-Glyceraldehyde 3-phosphate <=> Glycerone phosphate (R01015, EC 5.3.1.1). Catalysed by triosephosphate isomerase (TIM): V910_100850.
- D-Fructose 1-phosphate <=> Glycerone phosphate + D-Glyceraldehyde (R02568, EC 4.1.2.13). Catalysed by fructose-bisphosphate aldolase, class II: V910_200421.
- D-Mannose => D-Mannose 6-phosphate. Protein N(pi)-phospho-L-histidine + D-Mannose <=> Protein histidine + D-Mannose 6-phosphate (R02630, EC 2.7.1.191). Catalysed by mannose PTS system EIIA component: V910_102048.
- 2,4-Diketo-3-deoxy-L-fuconate => (S)-Lactate. 2,4-Diketo-3-deoxy-L-fuconate + H2O <=> (S)-Lactate + Pyruvate (R10691, EC 3.7.1.26). Catalysed by 2,4-didehydro-3-deoxy-L-rhamnonate hydrolase: V910_101731.
- alpha-D-Glucose <=> D-Fructose (R00878, EC 5.3.1.5). Catalysed by xylose isomerase: V910_101417.
- L-Fuculose 1-phosphate => (S)-Lactaldehyde + Glycerone phosphate. L-Fuculose 1-phosphate <=> Glycerone phosphate + (S)-Lactaldehyde (R02262, EC 4.1.2.17). Catalysed by L-fuculose-phosphate aldolase: V910_200187.
- L-Fuconate => 2-Dehydro-3-deoxy-L-fuconate. L-Fuconate <=> 2-Dehydro-3-deoxy-L-fuconate + H2O (R03688, EC 4.2.1.68). Catalysed by L-fuconate dehydratase: V910_101730.
- 2-Dehydro-3-deoxy-L-fuconate => 2,4-Diketo-3-deoxy-L-fuconate. 2-Dehydro-3-deoxy-L-fuconate + NAD+ <=> 2,4-Diketo-3-deoxy-L-fuconate + NADH + H+ (R10690, EC 1.1.1.434). Catalysed by 2-dehydro-3-deoxy-L-fuconate 4-dehydrogenase: V910_101732.
- alpha-L-Fucopyranose <=> beta-L-Fucopyranose (R10764, EC 5.1.3.29). Catalysed by L-fucose mutarotase: V910_100660.
- D-Mannitol 1-phosphate <=> Mannitol. D-Mannitol 1-phosphate + H2O <=> Mannitol + Orthophosphate (R02167, EC 3.1.3.22). Catalysed by mannitol-1-/sugar-/sorbitol-6-phosphatase: V910_101118.

[Modules complete in this genome]
- GDP-L-Fuc biosynthesis, GDP-Man => GDP-L-Fuc (M01016)
- GDP-Man biosynthesis, Fru-6P => GDP-Man (M01000)
